communityA_1313290_3_modelXA_1165092_3_model (LuisSoares/MMinte): Reactions with no subsystem (part 5 of 14)
Organism: Erysipelothrix rhusiopathiae SY1027
1916 reactions and 1406 genes.

587. maltose glucohydrolase (modelA_rxn00022_c0)
   H2O + Maltose → 2 D Glucose  (cytosol_0)
   Genes: (fig|1313290.3.peg.1639) or RefSeq.1313290.3.CP005079.CDS.1577896.1580574.fwd

588. UDP apiose apigenin 7 O beta D glucoside 2 O beta D apiofuranosyltransferase (modelA_rxn03120_c0)
   UDP apiose + Cosmetin ⇌ UDP + Apiin  (cytosol_0)
   Genes: fig|1313290.3.peg.1474

589. DNA replication (modelA_rxn13783_c0)
   → DNA replication  (cytosol_0)
   Genes: ((fig|1313290.3.peg.1386) or RefSeq.1313290.3.CP005079.CDS.1317403.1319910.fwd) and ((fig|1313290.3.peg.1385) or RefSeq.1313290.3.CP005079.CDS.1315474.1317393.fwd) and ((fig|1313290.3.peg.539) or (fig|1313290.3.peg.538) or (fig|1313290.3.peg.540) or RefSeq.1313290.3.CP005079.CDS.533468.533695.rev or (fig|1313290.3.peg.541) or RefSeq.1313290.3.CP005079.CDS.535105.535233.rev or RefSeq.1313290.3.CP005079.CDS.534047.535030.rev) and unknown gene and ((fig|1313290.3.peg.590) or (fig|1313290.3.peg.591)) and (fig|1313290.3.peg.72) and ((fig|1313290.3.peg.490) or (fig|1313290.3.peg.472) or (fig|1313290.3.peg.1230)) and (fig|1313290.3.peg.494) and (fig|1313290.3.peg.1258) and ((fig|1313290.3.peg.567) or RefSeq.1313290.3.CP005079.CDS.554631.555167.rev) and unknown gene and (fig|1313290.3.peg.1364) and (RefSeq.1313290.3.CP005079.CDS.555167.555892.rev or (fig|1313290.3.peg.568)) and ((fig|1313290.3.peg.506) or (fig|1313290.3.peg.505)) and ((fig|1313290.3.peg.112) or (fig|1313290.3.peg.111) or RefSeq.1313290.3.CP005079.CDS.106625.107392.fwd or RefSeq.1313290.3.CP005079.CDS.105337.106659.fwd) and (fig|1313290.3.peg.1377) and (RefSeq.1313290.3.CP005079.CDS.1324158.1325960.fwd or (fig|1313290.3.peg.1391)) and (fig|1313290.3.peg.1735) and (fig|1313290.3.peg.1378) and (fig|1313290.3.peg.615) and unknown genes and (fig|1313290.3.peg.504)

590. 2 Deoxycytidine 5 monophosphate phosphohydrolase (modelA_rxn01218_c0)
   H2O + dCMP → Phosphate + Deoxycytidine  (cytosol_0)
   Genes: RefSeq.1313290.3.CP005079.CDS.711910.714171.rev or RefSeq.1313290.3.CP005079.CDS.9885.11408.rev or (fig|1313290.3.peg.746)

591. Deoxycytidine aminohydrolase (modelA_rxn01800_c0)
   H2O + H + Deoxycytidine → NH3 + Deoxyuridine  (cytosol_0)
   Genes: ((fig|1313290.3.peg.545) or RefSeq.1313290.3.CP005079.CDS.538229.538630.rev or (fig|1313290.3.peg.400)) or (fig|1313290.3.peg.1316)

592. Deoxylimonate A ring lactonohydrolase (modelA_rxn06488_c0)
   H2O + Deoxylimonate ⇌ H + Deoxylimononic acid D ring lactone  (cytosol_0)
   Genes: RefSeq.1313290.3.CP005079.CDS.1477822.1478649.fwd or (fig|1313290.3.peg.1542) or RefSeq.1313290.3.CP005079.CDS.1031249.1032103.rev or (fig|1313290.3.peg.1090) or RefSeq.1313290.3.CP005079.CDS.779614.780420.rev or (fig|1313290.3.peg.828)

593. ATP nucleoside phosphate phosphotransferase (modelA_rxn05814_c0)
   ATP + Nucleoside phosphate ⇌ ADP + NDP  (cytosol_0)
   Genes: RefSeq.1313290.3.CP005079.CDS.597388.597960.rev or (fig|1313290.3.peg.616)

594. diphosphate phosphohydrolase (modelA_rxn00001_c0)
   H2O + PPi → 2 Phosphate + H  (cytosol_0)
   Genes: (fig|1313290.3.peg.45) or RefSeq.1313290.3.CP005079.CDS.43039.44691.fwd

595. diacylglycerol kinase n C14 1 (modelA_rxn08296_c0)
   ATP + 1 2 Diacyl sn glycerol ditetradec 7 enoyl ⇌ ADP + 1 2 ditetradec 7 enoyl sn glycerol 3 phosphate  (cytosol_0)
   Genes: RefSeq.1313290.3.CP005079.CDS.538627.538995.rev or (fig|1313290.3.peg.546)

596. D Gluconate NAD 5 oxidoreductase (modelA_rxn01276_c0)
   NAD + GLCN ⇌ NADH + H + 5 Dehydrogluconate  (cytosol_0)
   Genes: RefSeq_._1313290_._3_._CP005079_._CDS_._790747_._791526_._fwd

597. D Gluconate NADP 5 oxidoreductase (modelA_rxn01278_c0)
   NADP + GLCN ⇌ NADPH + H + 5 Dehydrogluconate  (cytosol_0)
   Genes: RefSeq_._1313290_._3_._CP005079_._CDS_._790747_._791526_._fwd

598. dihydrolipoylprotein NAD oxidoreductase (modelA_rxn06493_c0)
   NAD + Dihydrolipolprotein ⇌ NADH + H + Lipoylprotein  (cytosol_0)
   Genes: RefSeq_._1313290_._3_._CP005079_._CDS_._997922_._999328_._rev or RefSeq_._1313290_._3_._CP005079_._CDS_._27690_._29096_._fwd

599. biotin carboxyl carrier protein carbon dioxide ligase ADP forming (modelA_rxn06672_c0)
   ATP + H2CO3 + Holo carboxylase ⇌ ADP + Phosphate + H + Carboxybiotin carboxyl carrier protein  (cytosol_0)
   Genes: unknown genes and (fig|1313290.3.peg.309) and unknown gene

600. thiomorpholine 3 carboxylate NADP 5 6 oxidoreductase (modelA_rxn03015_c0)
   NADP + Thiomorpholine 3 carboxylate ⇌ NADPH + H + 3 4 Dehydrothiomorpholine 3 carboxylate  (cytosol_0)
   Genes: (fig|1313290.3.peg.1179) or (fig|1313290.3.peg.1178)

601. thiomorpholine 3 carboxylate NAD 5 6 oxidoreductase (modelA_rxn03014_c0)
   NAD + Thiomorpholine 3 carboxylate ⇌ NADH + H + 3 4 Dehydrothiomorpholine 3 carboxylate  (cytosol_0)
   Genes: (fig|1313290.3.peg.1179) or (fig|1313290.3.peg.1178)

602. Salicin 6 phosphate glucohydrolase (modelA_rxn03482_c0)
   H2O + Salicin 6P → beta D Glucose 6 phosphate + Saligenin  (cytosol_0)
   Genes: (RefSeq.1313290.3.CP005079.CDS.1729576.1730883.fwd or RefSeq.1313290.3.CP005079.CDS.1730855.1730956.fwd or (fig|1313290.3.peg.1800)) or (RefSeq.1313290.3.CP005079.CDS.1729576.1730883.fwd or RefSeq.1313290.3.CP005079.CDS.1730855.1730956.fwd or (fig|1313290.3.peg.1800))

603. R04049 (modelA_rxn02842_c0)
   NAD + 2 Deoxy D gluconate ⇌ NADH + H + 3 Dehydro 2 deoxy D gluconate  (cytosol_0)
   Genes: fig|1313290.3.peg.840

604. 1D myo Inositol 1 phosphate phosphohydrolase (modelA_rxn00881_c0)
   H2O + Inositol 1 phosphate → Phosphate + L Inositol  (cytosol_0)
   Genes: (fig|1313290.3.peg.1540) or (fig|1313290.3.peg.1541)

605. ATP AMP phosphotransferase (modelA_rxn00097_c0)
   ATP + AMP + H ⇌ 2 ADP  (cytosol_0)
   Genes: (fig|1313290.3.peg.758) or RefSeq.1313290.3.CP005079.CDS.722228.722878.rev

606. dCMP aminohydrolase (modelA_rxn01217_c0)
   H2O + H + dCMP → NH3 + dUMP  (cytosol_0)
   Genes: RefSeq.1313290.3.CP005079.CDS.677790.678254.rev or (fig|1313290.3.peg.702) or (fig|1313290.3.peg.703)

607. hydroxycinnamoyl CoA anthocyanidin 3 5 diglucoside 5 O glucoside 6 O hydroxycinnamoyltransferase (modelA_rxn07670_c0)
   4 Coumaroyl CoA + Pelargonin ⇌ CoA + Pelargonidin 3 O beta D glucoside 5 O 6 coumaroyl beta D glucoside  (cytosol_0)
   Genes: fig|1313290.3.peg.1327

608. reduced riboflavin NAD oxidoreductase (modelA_rxn08521_c0)
   NADH + 2 H + Riboflavin ⇌ NAD + Reduced riboflavin  (cytosol_0)
   Genes: fig|1313290.3.peg.1316

609. R06970 (modelA_rxn04779_c0)
   H2O + H + Cyromazine ⇌ NH3 + N Cyclopropylammeline  (cytosol_0)
   Genes: RefSeq.1313290.3.CP005079.CDS.677790.678254.rev or (fig|1313290.3.peg.702) or (fig|1313290.3.peg.703)

610. R06971 (modelA_rxn04780_c0)
   H2O + H + N Cyclopropylammeline ⇌ NH3 + N Cyclopropylammelide  (cytosol_0)
   Genes: RefSeq.1313290.3.CP005079.CDS.677790.678254.rev or (fig|1313290.3.peg.702) or (fig|1313290.3.peg.703)

611. R06972 (modelA_rxn04781_c0)
   H2O + H + N Cyclopropylammelide ⇌ Cyanuric acid + Cyclopropylamine  (cytosol_0)
   Genes: RefSeq.1313290.3.CP005079.CDS.677790.678254.rev or (fig|1313290.3.peg.702) or (fig|1313290.3.peg.703)

612. methionyl aminopeptidase (modelA_rxn12638_c0)
   H2O + gly pro L → Glycine + L Proline  (cytosol_0)
   Genes: ((fig|1313290.3.peg.1654) or RefSeq.1313290.3.CP005079.CDS.1592275.1593027.rev or RefSeq.1313290.3.CP005079.CDS.721461.722231.rev or (fig|1313290.3.peg.757)) or (fig|1313290.3.peg.22)

613. FACOAL150anteiso (modelA_rxn05248_c0)
   ATP + CoA + fa4 → PPi + AMP + fa4coa  (cytosol_0)
   Genes: fig|1313290.3.peg.1604

614. L Arginine iminohydrolase (modelA_rxn00395_c0)
   H2O + L Arginine → NH3 + Citrulline  (cytosol_0)
   Genes: (RefSeq.1313290.3.CP005079.CDS.353656.354876.fwd or (fig|1313290.3.peg.355)) or (RefSeq.1313290.3.CP005079.CDS.353656.354876.fwd or (fig|1313290.3.peg.355))

615. L Citrulline N5 carbamoyldihydrolase (modelA_rxn00465_c0)
   H2O + 2 H + Citrulline ⇌ CO2 + NH3 + Ornithine  (cytosol_0)
   Genes: RefSeq.1313290.3.CP005079.CDS.1550414.1551361.rev or RefSeq.1313290.3.CP005079.CDS.1299131.1300135.fwd or (fig|1313290.3.peg.1613)

616. L ornithine carboxy lyase putrescine forming (modelA_rxn00470_c0)
   Ornithine + H → CO2 + Putrescine  (cytosol_0)
   Genes: (fig|1313290.3.peg.1605) or RefSeq.1313290.3.CP005079.CDS.1543763.1544935.fwd

617. L ornithine ammonia lyase cyclizing L proline forming (modelA_rxn00471_c0)
   Ornithine → NH3 + L Proline  (cytosol_0)
   Genes: RefSeq.1313290.3.CP005079.CDS.885597.886571.rev or (fig|1313290.3.peg.948)

618. Carbamoyl phosphate L ornithine carbamoyltransferase (modelA_rxn01019_c0)
   Ornithine + Carbamoylphosphate → Phosphate + H + Citrulline  (cytosol_0)
   Genes: (fig|1313290.3.peg.356) or RefSeq.1313290.3.CP005079.CDS.354909.355901.fwd

619. lactate oxidation (modelA_rxn08792_c0)
   L Lactate + Ubiquinone 8 → Pyruvate + Ubiquinol 8  (cytosol_0)
   Genes: RefSeq.1313290.3.CP005079.CDS.1407843.1408784.fwd or (fig|1313290.3.peg.1472)

620. Sphingomyelin cholinephosphohydrolase (modelA_rxn01844_c0)
   H2O + Sphingomyelin ⇌ H + Ceramide + Phosphocholine  (cytosol_0)
   Genes: fig|1313290.3.peg.13

621. ATP choline phosphotransferase (modelA_rxn00751_c0)
   ATP + Choline ⇌ ADP + H + Phosphocholine  (cytosol_0)
   Genes: (fig|1313290.3.peg.1191) or RefSeq.1313290.3.CP005079.CDS.1132920.1133867.rev

622. isopentadecanoyl Diacylglycerol kinase (modelA_rxn10256_c0)
   ATP + 1 2 Diisopentadecanoyl sn glycerol ⇌ ADP + 1 2 diisopentadecanoyl sn glycerol 3 phosphate  (cytosol_0)
   Genes: RefSeq.1313290.3.CP005079.CDS.538627.538995.rev or (fig|1313290.3.peg.546)

623. sn Glycero 3 phosphocholine glycerophosphohydrolase (modelA_rxn00758_c0)
   H2O + Glycerophosphocholine → H + Glycerol 3 phosphate + Choline  (cytosol_0)
   Genes: ((fig|1313290.3.peg.1564) or (fig|1313290.3.peg.1565)) or RefSeq.1313290.3.CP005079.CDS.1505998.1506447.rev

624. R08558 (modelA_rxn12191_c0)
   NADP + Choline ⇌ NADPH + H + Betaine aldehyde  (cytosol_0)
   Genes: (fig|1313290.3.peg.1319) or (fig|1313290.3.peg.997) or (fig|1313290.3.peg.996) or (fig|1313290.3.peg.995)

625. R08557 (modelA_rxn10770_c0)
   NAD + Choline ⇌ NADH + H + Betaine aldehyde  (cytosol_0)
   Genes: (fig|1313290.3.peg.1319) or (fig|1313290.3.peg.997) or (fig|1313290.3.peg.996) or (fig|1313290.3.peg.995)

626. CDP 3 6 dideoxy D glucose 2 epimerase (modelA_rxn02975_c0)
   CDPparatose ⇌ CDPtyvelose  (cytosol_0)
   Genes: RefSeq_._1313290_._3_._CP005079_._CDS_._421099_._422223_._fwd

627. S methylmalonyl CoA carboxy lyase propanoyl CoA forming (modelA_rxn00672_c0)
   H + D methylmalonyl CoA → CO2 + Propionyl CoA  (cytosol_0)
   Genes: fig|1313290.3.peg.319

628. Biuret amidohydrolase (modelA_rxn03848_c0)
   H2O + H + Biuret ⇌ CO2 + NH3 + Urea  (cytosol_0)
   Genes: (fig|1313290.3.peg.164) or RefSeq.1313290.3.CP005079.CDS.157334.157906.rev

629. 5 10 methylenetetrahydrofolate NADP oxidoreductase (modelA_rxn00907_c0)
   NADP + 5 10 Methylenetetrahydrofolate ⇌ NADPH + 5 10 Methenyltetrahydrofolate  (cytosol_0)
   Genes: (fig|1313290.3.peg.1316) and (fig|1313290.3.peg.1316)

630. diacylglycerol kinase n C18 1 (modelA_rxn08300_c0)
   ATP + 1 2 Diacyl sn glycerol dioctadec 11 enoyl ⇌ ADP + 1 2 dioctadec 11 enoyl sn glycerol 3 phosphate  (cytosol_0)
   Genes: RefSeq.1313290.3.CP005079.CDS.538627.538995.rev or (fig|1313290.3.peg.546)

631. diacylglycerol kinase n C16 0 (modelA_rxn08297_c0)
   ATP + 1 2 Diacyl sn glycerol dihexadecanoyl ⇌ ADP + 1 2 dihexadecanoyl sn glycerol 3 phosphate  (cytosol_0)
   Genes: RefSeq.1313290.3.CP005079.CDS.538627.538995.rev or (fig|1313290.3.peg.546)

632. hydroxycinnamoyl CoA anthocyanidin 3 5 diglucoside 5 O glucoside 6 O hydroxycinnamoyltransferase (modelA_rxn07721_c0)
   Caffeoyl CoA + Cyanin ⇌ CoA + Cyanidin 3 glucoside 5 caffeoylglucoside  (cytosol_0)
   Genes: fig|1313290.3.peg.1327

633. R06605 (modelA_rxn04457_c0)
   5 Hydroxy 2 oxo 4 ureido 2 5 dihydro 1H imidazole 5 carboxylate → CO2 + R Allantoin  (cytosol_0)
   Genes: unknown gene

634. ATP riboflavin 5 phosphotransferase (modelA_rxn00392_c0)
   ATP + Riboflavin ⇌ ADP + FMN + H  (cytosol_0)
   Genes: (fig|1313290.3.peg.461) and (fig|1313290.3.peg.461)

635. FMNH2 NAD oxidoreductase (modelA_rxn03974_c0)
   NADH + FMN + 2 H → NAD + FMNH2  (cytosol_0)
   Genes: (fig|1313290.3.peg.1179) or (fig|1313290.3.peg.1178)

636. ATP FMN adenylyltransferase (modelA_rxn00122_c0)
   ATP + FMN → PPi + FAD  (cytosol_0)
   Genes: (fig|1313290.3.peg.461) and (fig|1313290.3.peg.461)

637. hydroxycinnamoyl CoA anthocyanidin 3 5 diglucoside 5 O glucoside 6 O hydroxycinnamoyltransferase (modelA_rxn07734_c0)
   Caffeoyl CoA + Delphin ⇌ CoA + Delphinidin 3 glucoside 5 caffoyl glucoside  (cytosol_0)
   Genes: fig|1313290.3.peg.1327

638. cellobiose glucohydrolase (modelA_rxn00020_c0)
   H2O + CELB → 2 beta D Glucose  (cytosol_0)
   Genes: RefSeq.1313290.3.CP005079.CDS.1580561.1581952.fwd or (fig|1313290.3.peg.1640)

639. L threonine O 3 phosphate carboxy lyase (modelA_rxn04385_c0)
   H + L Threonine phosphate → CO2 + R 1 Aminopropan 2 yl phosphate  (cytosol_0)
   Genes: RefSeq_._1313290_._3_._CP005079_._CDS_._272920_._273048_._fwd

640. ATP ADP phosphatransferase (modelA_rxn14003_c0)
   ⇌
   Genes: RefSeq_._1313290_._3_._CP005079_._CDS_._1204251_._1204790_._rev

641. R04805 (modelA_rxn03282_c0)
   NAD + 5beta Cholestane 3alpha 7alpha 26 triol ⇌ NADH + H + 3alpha 7alpha Dihydroxy 5beta cholestan 26 al  (cytosol_0)
   Genes: (fig|1313290.3.peg.1319) or (fig|1313290.3.peg.997) or (fig|1313290.3.peg.996) or (fig|1313290.3.peg.995)

642. D xylose aldose ketose isomerase (modelA_rxn01044_c0)
   Xylose ⇌ D Lyxulose  (cytosol_0)
   Genes: (fig|1313290.3.peg.1487) or RefSeq.1313290.3.CP005079.CDS.1423657.1425267.fwd

643. RNA transcription (modelA_rxn13784_c0)
   → RNA transcription  (cytosol_0)
   Genes: RefSeq.1313290.3.CP005079.CDS.54223.55554.fwd and ((fig|1313290.3.peg.537) or RefSeq.1313290.3.CP005079.CDS.532089.533468.rev) and (fig|1313290.3.peg.1375) and unknown gene and (fig|1313290.3.peg.752) and unknown genes and ((fig|1313290.3.peg.1539) or (fig|1313290.3.peg.1538)) and (RefSeq.1313290.3.CP005079.CDS.469687.470367.rev or (fig|1313290.3.peg.473)) and (fig|1313290.3.peg.1537) and unknown gene and (fig|1313290.3.peg.470)

644. 2 3 Cyclic CMP 3 nucleotidohydrolase (modelA_rxn02762_c0)
   H2O + 2 3 Cyclic CMP → H + 3 CMP  (cytosol_0)
   Genes: fig|1313290.3.peg.13

645. 2 Dehydro 3 deoxy D gluconate NAD 5 oxidoreductase (modelA_rxn01124_c0)
   NAD + 2 keto 3 deoxygluconate ⇌ NADH + H + 2 5 Diketo 3 deoxy D gluconate  (cytosol_0)
   Genes: fig|1313290.3.peg.840

646. ATP lipoate adenylyltransferase (modelA_rxn07584_c0)
   ATP + Lipoate ⇌ PPi + Lipoyl AMP  (cytosol_0)
   Genes: (fig|1313290.3.peg.28) or (fig|1313290.3.peg.27) or RefSeq.1313290.3.CP005079.CDS.22924.23832.fwd

647. Adenosine 5 monophosphate phosphohydrolase (modelA_rxn00132_c0)
   H2O + AMP → Phosphate + Adenosine  (cytosol_0)
   Genes: RefSeq.1313290.3.CP005079.CDS.711910.714171.rev or RefSeq.1313290.3.CP005079.CDS.9885.11408.rev or (fig|1313290.3.peg.746)

648. R05814 (modelA_rxn04052_c0)
   2 H + Cobalt precorrin 8 ⇌ Cobyrinate  (cytosol_0)
   Genes: RefSeq_._1313290_._3_._CP005079_._CDS_._1183848_._1185515_._rev

649. Lysophospholipase L1 2 acylglycerophosphotidate n C14 1 periplasm (modelA_rxn08798_c0)
   H2O + 1 tetradec 7 enoyl sn glycerol 3 phosphate → 2 H + Glycerol 3 phosphate + tetradecenoate  (cytosol_0)
   Genes: RefSeq.1313290.3.CP005079.CDS.1477822.1478649.fwd or (fig|1313290.3.peg.1542) or RefSeq.1313290.3.CP005079.CDS.1031249.1032103.rev or (fig|1313290.3.peg.1090) or RefSeq.1313290.3.CP005079.CDS.779614.780420.rev or (fig|1313290.3.peg.828)

650. 1 4 Lactone hydroxyacylhydrolase (modelA_rxn06461_c0)
   H2O + 1 4 Lactone ⇌ H + 4 Hydroxyacid  (cytosol_0)
   Genes: RefSeq_._1313290_._3_._CP005079_._CDS_._1304269_._1304817_._rev

651. selenophosphate L seryl tRNASec selenium transferase (modelA_rxn09244_c0)
   H + Selenophosphate + L Seryl tRNASec ⇌ Phosphate + L Selenocysteinyl tRNASec  (cytosol_0)
   Genes: (fig|1313290.3.peg.1469) or (fig|1313290.3.peg.1746)

652. N Methylhexanamide amidohydrolase (modelA_rxn02584_c0)
   H2O + N Methylhexanamide ⇌ Methanamine + Hexanoate  (cytosol_0)
   Genes: (fig|1313290.3.peg.407) or (fig|1313290.3.peg.408)

653. superoxide superoxide oxidoreductase (modelA_rxn00206_c0)
   2 H + 2 O2 → O2 + H2O2  (cytosol_0)
   Genes: fig|1313290.3.peg.654

654. 5 6 dihydro 5 fluorouracil amidohydrolase (modelA_rxn11755_c0)
   H2O + 5 Fluorodihydrouracil ⇌ H + 2 Fluoro 3 ureidopropionic acid  (cytosol_0)
   Genes: RefSeq_._1313290_._3_._CP005079_._CDS_._1359338_._1360357_._rev

655. R07677 (modelA_rxn07492_c0)
   H2O + L Ascorbate 6 phosphate → 3 keto L gulonate 6 phosphate  (cytosol_0)
   Genes: fig|1313290.3.peg.275

656. L Tryptophan decarboxy lyase (modelA_rxn00484_c0)
   L Tryptophan + H → CO2 + Tryptamine  (cytosol_0)
   Genes: RefSeq_._1313290_._3_._CP005079_._CDS_._1118479_._1119903_._fwd

657. GTP 7 8 8 9 dihydrolase (modelA_rxn00299_c0)
   H2O + GTP → Formate + H + 7 8 Dihydroneopterin 3 triphosphate  (cytosol_0)
   Genes: (fig|1313290.3.peg.441) or RefSeq.1313290.3.CP005079.CDS.436823.438502.rev

658. aldehyde dehydrogenase aminoacetaldehyde NAD (modelA_rxn05735_c0)
   H2O + NAD + Aminoacetaldehyde → NADH + Glycine + 2 H  (cytosol_0)
   Genes: RefSeq.1313290.3.CP005079.CDS.1262299.1263657.rev or (fig|1313290.3.peg.1334)

659. R04175 (modelA_rxn02916_c0)
   2 Oxo 6 aminocaproate → H2O + H + delta1 Piperideine 2 carboxylate  (cytosol_0)
   Genes: unknown gene

660. Cytidine 5 monophosphate phosphohydrolase (modelA_rxn00363_c0)
   H2O + CMP → Phosphate + Cytidine  (cytosol_0)
   Genes: RefSeq.1313290.3.CP005079.CDS.711910.714171.rev or RefSeq.1313290.3.CP005079.CDS.9885.11408.rev or (fig|1313290.3.peg.746)

661. GTP cytidine 5 phosphotransferase (modelA_rxn00369_c0)
   GTP + Cytidine ⇌ GDP + CMP + H  (cytosol_0)
   Genes: fig|1313290.3.peg.68

662. ATP cytidine 5 phosphotransferase (modelA_rxn00365_c0)
   ATP + Cytidine ⇌ ADP + CMP + H  (cytosol_0)
   Genes: fig|1313290.3.peg.68

663. UTP cytidine 5 phosphotransferase (modelA_rxn00368_c0)
   UTP + Cytidine ⇌ UDP + CMP + H  (cytosol_0)
   Genes: fig|1313290.3.peg.68

664. Cytidine aminohydrolase (modelA_rxn01368_c0)
   H2O + H + Cytidine → NH3 + Uridine  (cytosol_0)
   Genes: ((fig|1313290.3.peg.545) or RefSeq.1313290.3.CP005079.CDS.538229.538630.rev or (fig|1313290.3.peg.400)) or (fig|1313290.3.peg.1316)

665. RXN0 6979c (modelA_rxn12643_c0)
   H2O + Ala Leu → L Alanine + L Leucine  (cytosol_0)
   Genes: ((fig|1313290.3.peg.1654) or RefSeq.1313290.3.CP005079.CDS.1592275.1593027.rev or RefSeq.1313290.3.CP005079.CDS.721461.722231.rev or (fig|1313290.3.peg.757)) or (fig|1313290.3.peg.22)

666. 2 3 Cyclic UMP 3 nucleotidohydrolase (modelA_rxn02522_c0)
   H2O + 2 3 Cyclic UMP → H + 3 UMP  (cytosol_0)
   Genes: fig|1313290.3.peg.13

667. trans 3 Chloro 2 propene 1 ol NAD oxidoreductase (modelA_rxn14054_c0)
   NAD + trans 3 Chloro 2 propene 1 ol ⇌ NADH + H + 3 Chloroallyl aldehyde  (cytosol_0)
   Genes: (fig|1313290.3.peg.1319) or (fig|1313290.3.peg.997) or (fig|1313290.3.peg.996) or (fig|1313290.3.peg.995)

668. R04336 (modelA_rxn03012_c0)
   L 2 Amino 6 oxopimelate → H2O + H + tetrahydrodipicolinate  (cytosol_0)
   Genes: unknown gene

669. 2 3 4 5 Tetrahydrodipicolinate NAD oxidoreductase (modelA_rxn02928_c0)
   NAD + tetrahydrodipicolinate ⇌ NADH + H + Dihydrodipicolinate  (cytosol_0)
   Genes: RefSeq_._1313290_._3_._CP005079_._CDS_._909801_._910829_._rev

670. 2 3 4 5 Tetrahydrodipicolinate NADP oxidoreductase (modelA_rxn02929_c0)
   NADP + tetrahydrodipicolinate ⇌ NADPH + H + Dihydrodipicolinate  (cytosol_0)
   Genes: RefSeq_._1313290_._3_._CP005079_._CDS_._909801_._910829_._rev

671. carbonate hydro lyase carbon dioxide forming (modelA_rxn00102_c0)
   H + H2CO3 ⇌ H2O + CO2  (cytosol_0)
   Genes: (fig|1313290.3.peg.409) or RefSeq.1313290.3.CP005079.CDS.403776.404318.fwd

672. 1D myo Inositol 3 phosphate phosphohydrolase (modelA_rxn00883_c0)
   H2O + Inositol 3 phosphate → Phosphate + L Inositol  (cytosol_0)
   Genes: (fig|1313290.3.peg.1540) or (fig|1313290.3.peg.1541)

673. Secondary (modelA_rxn05872_c0)
   NAD + Secondary alcohol ⇌ NADH + H + Ketone  (cytosol_0)
   Genes: (fig|1313290.3.peg.1319) or (fig|1313290.3.peg.997) or (fig|1313290.3.peg.996) or (fig|1313290.3.peg.995)

674. FACOAL170anteiso (modelA_rxn05251_c0)
   ATP + CoA + fa12 → PPi + AMP + fa12coa  (cytosol_0)
   Genes: fig|1313290.3.peg.1604

675. cis 3 chloro 2 propene 1 ol NAD oxidoreductase (modelA_rxn14089_c0)
   NAD + cis 3 Chloro 2 propene 1 ol ⇌ NADH + H + cis 3 Chloroallyl aldehyde  (cytosol_0)
   Genes: (fig|1313290.3.peg.1319) or (fig|1313290.3.peg.997) or (fig|1313290.3.peg.996) or (fig|1313290.3.peg.995)

676. Protein biosynthesis (modelA_rxn13782_c0)
   → Protein biosynthesis  (cytosol_0)
   Genes: (fig|1313290.3.peg.1264) and (fig|1313290.3.peg.763) and (fig|1313290.3.peg.762) and ((fig|1313290.3.peg.768) or (fig|1313290.3.peg.769)) and (fig|1313290.3.peg.780) and (fig|1313290.3.peg.1257) and (RefSeq.1313290.3.CP005079.CDS.1136663.1138000.rev or (fig|1313290.3.peg.1197)) and ((fig|1313290.3.peg.765) or (fig|1313290.3.peg.766)) and (fig|1313290.3.peg.778) and (fig|1313290.3.peg.779) and ((fig|1313290.3.peg.1283) or (fig|1313290.3.peg.668)) and (fig|1313290.3.peg.643) and (fig|1313290.3.peg.584) and (fig|1313290.3.peg.226) and (fig|1313290.3.peg.512) and (fig|1313290.3.peg.485) and (fig|1313290.3.peg.787) and (fig|1313290.3.peg.774) and (fig|1313290.3.peg.1578) and (fig|1313290.3.peg.190) and (fig|1313290.3.peg.557) and (fig|1313290.3.peg.753) and (fig|1313290.3.peg.513) and (fig|1313290.3.peg.1739) and ((fig|1313290.3.peg.97) or RefSeq.1313290.3.CP005079.CDS.93707.94957.fwd) and unknown gene and (fig|1313290.3.peg.761) and ((fig|1313290.3.peg.74) or RefSeq.1313290.3.CP005079.CDS.72907.73833.fwd) and (fig|1313290.3.peg.136) and (fig|1313290.3.peg.737) and (fig|1313290.3.peg.777) and (fig|1313290.3.peg.1376) and (fig|1313290.3.peg.736) and (fig|1313290.3.peg.1534) and (fig|1313290.3.peg.606) and (fig|1313290.3.peg.138) and (fig|1313290.3.peg.139) and (fig|1313290.3.peg.116) and (RefSeq.1313290.3.CP005079.CDS.1320209.1321495.fwd or (fig|1313290.3.peg.1387)) and (fig|1313290.3.peg.754) and (fig|1313290.3.peg.781) and unknown genes and (fig|1313290.3.peg.1259) and (fig|1313290.3.peg.773) and ((fig|1313290.3.peg.772) or (fig|1313290.3.peg.771)) and (RefSeq.1313290.3.CP005079.CDS.634466.635620.rev or (fig|1313290.3.peg.657) or (fig|1313290.3.peg.658)) and (fig|1313290.3.peg.788) and (RefSeq.1313290.3.CP005079.CDS.1287191.1289122.rev or (fig|1313290.3.peg.1357)) and (fig|1313290.3.peg.776) and (fig|1313290.3.peg.770) and (fig|1313290.3.peg.764) and (fig|1313290.3.peg.1740) and unknown gene and (fig|1313290.3.peg.135) and ((fig|1313290.3.peg.63) or (fig|1313290.3.peg.62)) and (fig|1313290.3.peg.1307) and (RefSeq.1313290.3.CP005079.CDS.659152.659268.rev or (fig|1313290.3.peg.684)) and (fig|1313290.3.peg.1738) and (fig|1313290.3.peg.1242) and (fig|1313290.3.peg.767) and (fig|1313290.3.peg.83) and (fig|1313290.3.peg.782) and (fig|1313290.3.peg.775) and (fig|1313290.3.peg.73) and unknown gene and ((fig|1313290.3.peg.99) or (fig|1313290.3.peg.100)) and (fig|1313290.3.peg.1254) and (fig|1313290.3.peg.1535) and ((fig|1313290.3.peg.1172) or (fig|1313290.3.peg.1171)) and (fig|1313290.3.peg.783) and (fig|1313290.3.peg.106) and (fig|1313290.3.peg.755) and (fig|1313290.3.peg.532) and (fig|1313290.3.peg.183) and (fig|1313290.3.peg.751) and (fig|1313290.3.peg.483)

677. 4 hydroxy 5 phenyltetrahydro 1 3 oxazin 2 one NAD oxidoreductase (modelA_rxn11838_c0)
   NAD + 4 Hydroxy 5 phenyltetrahydro 1 3 oxazin 2 one ⇌ NADH + H + 5 Phenyl 1 3 oxazinane 2 4 dione  (cytosol_0)
   Genes: (fig|1313290.3.peg.1319) or (fig|1313290.3.peg.997) or (fig|1313290.3.peg.996) or (fig|1313290.3.peg.995)

678. Acetoin racemase (modelA_rxn02115_c0)
   ACTN ⇌ S Acetoin  (cytosol_0)
   Genes: RefSeq.1313290.3.CP005079.CDS.589989.590186.rev or (fig|1313290.3.peg.609) or RefSeq.1313290.3.CP005079.CDS.590285.590638.rev or (fig|1313290.3.peg.608)

679. ATP 6 deoxy L galactose 1 phosphotransferase (modelA_rxn02262_c0)
   ATP + L Fucose ⇌ ADP + H + L Fucose 1 phosphate  (cytosol_0)
   Genes: (fig|1313290.3.peg.1380) or RefSeq.1313290.3.CP005079.CDS.1311873.1312190.fwd or (fig|1313290.3.peg.1381) or RefSeq.1313290.3.CP005079.CDS.1311263.1311895.fwd

680. Imidazole acetaldehyde NAD oxidoreductase (modelA_rxn02853_c0)
   H2O + NAD + Imidazole acetaldehyde → NADH + 2 H + 4 Imidazoleacetate  (cytosol_0)
   Genes: RefSeq.1313290.3.CP005079.CDS.1262299.1263657.rev or (fig|1313290.3.peg.1334)

681. ATP streptomycin 6 phosphotransferase (modelA_rxn01593_c0)
   ATP + Streptomycin ⇌ ADP + Streptomycin 6 phosphate  (cytosol_0)
   Genes: fig|1313290.3.peg.10

682. 5 Formyltetrahydrofolate cyclo ligase ADP forming (modelA_rxn01653_c0)
   ATP + 5 Formyltetrahydrofolate → ADP + Phosphate + 5 10 Methenyltetrahydrofolate  (cytosol_0)
   Genes: (fig|1313290.3.peg.94) or RefSeq.1313290.3.CP005079.CDS.90411.90965.fwd

683. alcophosphamide NAD oxidoreductase (modelA_rxn11809_c0)
   NADH + H + Aldophosphamide ⇌ NAD + Alcophosphamide  (cytosol_0)
   Genes: (fig|1313290.3.peg.1319) or (fig|1313290.3.peg.997) or (fig|1313290.3.peg.996) or (fig|1313290.3.peg.995)

684. isohexadecanoyl Diacylglycerol kinase (modelA_rxn10258_c0)
   ATP + 1 2 Diisohexadecanoyl sn glycerol ⇌ ADP + 1 2 diisohexadecanoyl sn glycerol 3 phosphate  (cytosol_0)
   Genes: RefSeq.1313290.3.CP005079.CDS.538627.538995.rev or (fig|1313290.3.peg.546)

685. Lysophospholipase L2 2 acylglycerophosphoglycerol n C14 1 (modelA_rxn08847_c0)
   H2O + 2 Acyl sn glycero 3 phosphoglycerol tetradec 7 enoyl → H + Glycerophosphoglycerol + tetradecenoate  (cytosol_0)
   Genes: RefSeq.1313290.3.CP005079.CDS.1477822.1478649.fwd or (fig|1313290.3.peg.1542) or RefSeq.1313290.3.CP005079.CDS.1031249.1032103.rev or (fig|1313290.3.peg.1090) or RefSeq.1313290.3.CP005079.CDS.779614.780420.rev or (fig|1313290.3.peg.828)

686. nitrite NADP oxidoreductase (modelA_rxn00572_c0)
   H2O + NADP + Nitrite ⇌ NADPH + H + Nitrate  (cytosol_0)
   Genes: fig|1313290.3.peg.1362

687. ATP R mevalonate 5 phosphotransferase (modelA_rxn01607_c0)
   ATP + Mevalonic acid ⇌ ADP + H + 5 phosphomevalonate  (cytosol_0)
   Genes: (fig|1313290.3.peg.1191) or RefSeq.1313290.3.CP005079.CDS.1132920.1133867.rev

688. ATP R 5 phosphomevalonate phosphotransferase (modelA_rxn02322_c0)
   ATP + H + 5 phosphomevalonate ⇌ ADP + 5 diphosphomevalonate  (cytosol_0)
   Genes: RefSeq.1313290.3.CP005079.CDS.1130956.1131990.rev or (fig|1313290.3.peg.1189)

689. ATP R 5 diphosphomevalonate carboxy lyase adding ATP isopentenyl diphosphate forming (modelA_rxn00829_c0)
   ATP + 5 diphosphomevalonate → ADP + Phosphate + CO2 + Isopentenyldiphosphate  (cytosol_0)
   Genes: RefSeq.1313290.3.CP005079.CDS.1131977.1132927.rev or (fig|1313290.3.peg.1190)

690. Isopentenyl diphosphate delta3 delta2 isomerase (modelA_rxn00830_c0)
   Isopentenyldiphosphate ⇌ DMAPP  (cytosol_0)
   Genes: fig|1313290.3.peg.1188

691. dimethylallyl diphosphate leachianone G 2 dimethylallyltransferase (modelA_rxn14090_c0)
   DMAPP + Leachianone G ⇌ PPi + H + Sophoraflavanone G  (cytosol_0)
   Genes: fig|1313290.3.peg.1400

692. GPPSYN RXN (modelA_rxn01213_c0)
   Isopentenyldiphosphate + DMAPP → PPi + H + Geranyldiphosphate  (cytosol_0)
   Genes: unknown genes and (fig|1313290.3.peg.453)

693. Geranyl diphosphate isopentenyl diphosphate geranyltrans transferase (modelA_rxn01466_c0)
   Isopentenyldiphosphate + Geranyldiphosphate → PPi + H + Farnesyldiphosphate  (cytosol_0)
   Genes: unknown genes and (fig|1313290.3.peg.453)) or (fig|1313290.3.peg.453)

694. Farnesyl diphosphate Isopentenyl diphosphate farnesyl cistransferase (modelA_rxn03843_c0)
   Isopentenyldiphosphate + Farnesyldiphosphate → PPi + H + trans trans cis Geranylgeranyl diphosphate  (cytosol_0)
   Genes: fig|1313290.3.peg.194

695. 2E 6E farnesyl diphosphate isopentenyl diphosphate farnesyltranstransferase adding 3 isopentenyl units (modelA_rxn13477_c0)
   3 Isopentenyldiphosphate + Farnesyldiphosphate → 3 PPi + 3 H + all trans Hexaprenyl diphosphate  (cytosol_0)
   Genes: unknown gene

696. R05612 (modelA_rxn03891_c0)
   Isopentenyldiphosphate + all trans Hexaprenyl diphosphate → PPi + H + all trans Heptaprenyl diphosphate  (cytosol_0)
   Genes: unknown gene

697. R05611 (modelA_rxn12008_c0)
   Isopentenyldiphosphate + all trans Heptaprenyl diphosphate → PPi + H + Farnesylfarnesylgeraniol  (cytosol_0)
   Genes: unknown gene

698. Carbon dioxide ammonia ligase ADP forming carbamate phosphorylating (modelA_rxn00113_c0)
   H2O + 2 ATP + CO2 + NH3 ⇌ 2 ADP + Phosphate + 3 H + Carbamoylphosphate  (cytosol_0)
   Genes: fig|1313290.3.peg.1303

699. carbamoyl phosphate N2 acetyl L ornithine carbamoyltransferase (modelA_rxn05012_c0)
   Carbamoylphosphate + N Acetylornithine → Phosphate + H + N Acetyl L citrulline  (cytosol_0)
   Genes: (fig|1313290.3.peg.1245) or RefSeq.1313290.3.CP005079.CDS.1181766.1183745.rev

700. ATP carbamate phosphotransferase (modelA_rxn00114_c0)
   ATP + CO2 + NH3 ⇌ ADP + 2 H + Carbamoylphosphate  (cytosol_0)
   Genes: fig|1313290.3.peg.357

701. 2 naphthylmethanol NAD oxidoreductase (modelA_rxn04736_c0)
   NAD + 2 Naphthylmethanol ⇌ NADH + H + 2 Naphthaldehyde  (cytosol_0)
   Genes: (fig|1313290.3.peg.1319) or (fig|1313290.3.peg.997) or (fig|1313290.3.peg.996) or (fig|1313290.3.peg.995)

702. Arbutin 6 phosphate glucohydrolase (modelA_rxn03481_c0)
   H2O + Arbutin 6P → Quinol + beta D Glucose 6 phosphate  (cytosol_0)
   Genes: (RefSeq.1313290.3.CP005079.CDS.1729576.1730883.fwd or RefSeq.1313290.3.CP005079.CDS.1730855.1730956.fwd or (fig|1313290.3.peg.1800)) or (RefSeq.1313290.3.CP005079.CDS.1729576.1730883.fwd or RefSeq.1313290.3.CP005079.CDS.1730855.1730956.fwd or (fig|1313290.3.peg.1800))

703. primary (modelA_rxn05871_c0)
   NAD + 1 Alcohol ⇌ NADH + H + RCHO  (cytosol_0)
   Genes: (fig|1313290.3.peg.1319) or (fig|1313290.3.peg.997) or (fig|1313290.3.peg.996) or (fig|1313290.3.peg.995)

704. myo inositol hexakisphosphate 4 phosphohydrolase (modelA_rxn02418_c0)
   H2O + Phytate ⇌ Phosphate + H + Inositol 1 2 3 5 6 pentakisphosphate  (cytosol_0)
   Genes: fig|1313290.3.peg.1229

705. UDPglucosamine 4 epimerase (modelA_rxn02737_c0)
   UDP glucosamine ⇌ UDP galactosamine  (cytosol_0)
   Genes: RefSeq.1313290.3.CP005079.CDS.948923.949936.rev or (fig|1313290.3.peg.1017)

706. 1D myo Inositol 4 phosphate phosphohydrolase (modelA_rxn00882_c0)
   H2O + Inositol 4 phosphate → Phosphate + L Inositol  (cytosol_0)
   Genes: (fig|1313290.3.peg.1540) or (fig|1313290.3.peg.1541)

707. 6 phospho beta glucosidase (modelA_rxn09992_c0)
   H2O + Salicin 6P → D glucose 6 phosphate + Saligenin  (cytosol_0)
   Genes: RefSeq.1313290.3.CP005079.CDS.1729576.1730883.fwd or RefSeq.1313290.3.CP005079.CDS.1730855.1730956.fwd or (fig|1313290.3.peg.1800)

708. O phospho L serine phosphohydrolase (modelA_rxn00420_c0)
   H2O + phosphoserine → Phosphate + L Serine  (cytosol_0)
   Genes: fig|1313290.3.peg.1229

709. 3 Mercaptolactate NAD oxidoreductase (modelA_rxn02228_c0)
   NAD + 3 Mercaptolactate ⇌ NADH + H + Mercaptopyruvate  (cytosol_0)
   Genes: RefSeq.1313290.3.CP005079.CDS.1407843.1408784.fwd or (fig|1313290.3.peg.1472)

710. ATP erythritol 4 phosphotransferase (modelA_rxn01754_c0)
   ATP + Phycite ⇌ ADP + D Erythritol 4 phosphate  (cytosol_0)
   Genes: RefSeq.1313290.3.CP005079.CDS.1527326.1528816.fwd or (fig|1313290.3.peg.1593)

711. sucrose glucohydrolase (modelA_rxn00575_c0)
   H2O + Sucrose → D Glucose + D Fructose  (cytosol_0)
   Genes: (fig|1313290.3.peg.1639) or RefSeq.1313290.3.CP005079.CDS.1577896.1580574.fwd

712. R06063 (modelA_rxn04132_c0)
   H2O + 5 Hydroxyisourate → CO2 + H + R Allantoin  (cytosol_0)
   Genes: unknown gene

713. ATP viomycin O phosphotransferase (modelA_rxn02576_c0)
   ATP + Viomycin ⇌ ADP + H + O Phosphoviomycin  (cytosol_0)
   Genes: RefSeq.1313290.3.CP005079.CDS.538627.538995.rev or (fig|1313290.3.peg.546)

714. Penicillin hydrolase (modelA_rxn07099_c0)
   H2O + Penam ⇌ H + Penicilloic acid  (cytosol_0)
   Genes: RefSeq_._1313290_._3_._CP005079_._CDS_._1359338_._1360357_._rev

715. Acetoacetate CoA ligase AMP forming (modelA_rxn00988_c0)
   ATP + CoA + Acetoacetate → PPi + AMP + H + Acetoacetyl CoA  (cytosol_0)
   Genes: (fig|1313290.3.peg.1604) and unknown gene

716. anteisopentadecanoyl Diacylglycerol kinase (modelA_rxn10257_c0)
   ATP + 1 2 Dianteisopentadecanoyl sn glycerol ⇌ ADP + 1 2 dianteisopentadecanoyl sn glycerol 3 phosphate  (cytosol_0)
   Genes: RefSeq.1313290.3.CP005079.CDS.538627.538995.rev or (fig|1313290.3.peg.546)

717. ATP pantothenate 4 phosphotransferase (modelA_rxn12510_c0)
   ATP + PAN ⇌ ADP + H + 4 phosphopantothenate  (cytosol_0)
   Genes: (fig|1313290.3.peg.1585) or (fig|1313290.3.peg.1517)

718. ATP GTP 3 diphosphotransferase (modelA_rxn00303_c0)
   ATP + GTP ⇌ AMP + 2 H + Guanosine 5 triphosphate 3 diphosphate  (cytosol_0)
   Genes: (fig|1313290.3.peg.133) or (fig|1313290.3.peg.1441)

719. guanosine 3 diphosphate 5 triphosphate 5 phosphohydrolase (modelA_rxn02449_c0)
   H2O + Guanosine 5 triphosphate 3 diphosphate → Phosphate + H + Guanosine 3 5 bisdiphosphate  (cytosol_0)
   Genes: RefSeq_._1313290_._3_._CP005079_._CDS_._135901_._136479_._fwd

720. guanosine 3 5 bisdiphosphate 3 diphosphohydrolase (modelA_rxn00242_c0)
   H2O + Guanosine 3 5 bisdiphosphate → PPi + GDP  (cytosol_0)
   Genes: fig|1313290.3.peg.133

721. DLACTDEHYDROGFAD RXNcmetaexpCPD 9956 (modelA_rxn08783_c0)
   D Lactate + Ubiquinone 8 → Pyruvate + Ubiquinol 8  (cytosol_0)
   Genes: (fig|1313290.3.peg.302) or (fig|1313290.3.peg.1098) or (fig|1313290.3.peg.1451) or RefSeq.1313290.3.CP005079.CDS.1379907.1380890.rev or RefSeq.1313290.3.CP005079.CDS.1039703.1040695.rev

722. L ribulose 5 phosphate 3 epimerase (modelA_rxn02321_c0)
   L ribulose 5 phosphate ⇌ L Xylulose 5 phosphate  (cytosol_0)
   Genes: RefSeq.1313290.3.CP005079.CDS.651485.652468.rev or (fig|1313290.3.peg.675)

723. dihydronicotinamide adenine dinucleotide coenzyme Q reductase (modelA_rxn08975_c0)
   NADH + H + Ubiquinone 8 → NAD + Ubiquinol 8  (cytosol_0)
   Genes: fig|1313290.3.peg.516

724. Thiamin hydrolase (modelA_rxn01537_c0)
   H2O + Thiamin → H + Toxopyrimidine + 4 Methyl 5 2 hydroxyethyl thiazole  (cytosol_0)
   Genes: RefSeq.1313290.3.CP005079.CDS.770536.771258.fwd or (fig|1313290.3.peg.818)

725. Coproporphyrinogen oxygen oxidoreductasedecarboxylating (modelA_rxn02303_c0)
   O2 + 2 H + CoproporphyrinogenIII ⇌ 2 H2O + 2 CO2 + ProtoporphyrinogenIX  (cytosol_0)
   Genes: fig|1313290.3.peg.80

726. Lysophospholipase L2 2 acylglycerophosphoethanolamine n C14 1 (modelA_rxn08840_c0)
   H2O + 2 Acyl sn glycero 3 phosphoethanolamine tetradec 7 enoyl → H + Glycerophosphoethanolamine + tetradecenoate  (cytosol_0)
   Genes: RefSeq.1313290.3.CP005079.CDS.1477822.1478649.fwd or (fig|1313290.3.peg.1542) or RefSeq.1313290.3.CP005079.CDS.1031249.1032103.rev or (fig|1313290.3.peg.1090) or RefSeq.1313290.3.CP005079.CDS.779614.780420.rev or (fig|1313290.3.peg.828)

727. S 2 Amino 6 oxohexanoate hydro lyase spontaneous (modelA_rxn01664_c0)
   2 Aminoadipate 6 semialdehyde → H2O + H + delta1 Piperideine 6 L carboxylate  (cytosol_0)
   Genes: RefSeq_._1313290_._3_._CP005079_._CDS_._1540700_._1541485_._rev

728. ATP protein L histidine Npi phosphotransferase (modelA_rxn06197_c0)
   ATP + Protein histidine ⇌ ADP + H + Protein N pros phosphohistidine  (cytosol_0)
   Genes: fig|1313290.3.peg.491

729. violaxanthin neoxanthin isomerase epoxide opening (modelA_rxn04757_c0)
   Violaxanthin ⇌ Neoxanthin  (cytosol_0)
   Genes: (fig|1313290.3.peg.24) or (fig|1313290.3.peg.48) or RefSeq.1313290.3.CP005079.CDS.21946.22248.rev or (fig|1313290.3.peg.25)

730. Z phenylacetaldehyde oxime hydro lyase (modelA_rxn07454_c0)
   Z Phenylacetaldehyde oxime ⇌ H2O + Benzyl cyanide  (cytosol_0)
   Genes: (fig|1313290.3.peg.206) or RefSeq.1313290.3.CP005079.CDS.195506.196474.fwd or (fig|1313290.3.peg.207) or RefSeq.1313290.3.CP005079.CDS.195346.195516.fwd or RefSeq.1313290.3.CP005079.CDS.1378040.1379110.fwd or (fig|1313290.3.peg.1449)

731. FACOAL140ISO (modelA_rxn05247_c0)
   ATP + CoA + fa1 → PPi + AMP + fa1coa  (cytosol_0)
   Genes: fig|1313290.3.peg.1604

732. cellobiose glucohydrolase (modelA_rxn00222_c0)
   H2O + CELB → 2 D Glucose  (cytosol_0)
   Genes: RefSeq.1313290.3.CP005079.CDS.1580561.1581952.fwd or (fig|1313290.3.peg.1640)

733. S Malate NADP oxidoreductaseoxaloacetate decarboxylating (modelA_rxn00161_c0)
   NADP + L Malate → NADPH + CO2 + Pyruvate  (cytosol_0)
   Genes: fig|1313290.3.peg.284

734. Phenylacetaldehyde NAD oxidoreductase (modelA_rxn01840_c0)
   H2O + NAD + alpha Tolualdehyde ⇌ NADH + H + PACT  (cytosol_0)
   Genes: RefSeq_._1313290_._3_._CP005079_._CDS_._1364742_._1365974_._fwd

735. R04318 (modelA_rxn11599_c0)
   H + Benzylpenicilloic acid ⇌ H2O + Penicillin G  (cytosol_0)
   Genes: RefSeq_._1313290_._3_._CP005079_._CDS_._1359338_._1360357_._rev

736. 2 Phosphoglycolate phosphohydrolase (modelA_rxn00980_c0)
   H2O + 2 Phosphoglycolate → Phosphate + Glycolate  (cytosol_0)
   Genes: (fig|1313290.3.peg.43) or RefSeq.1313290.3.CP005079.CDS.41663.42307.fwd

737. chitobiose N acetylglucosaminohydrolase (modelA_rxn00016_c0)
   H2O + Chitobiose → 2 N Acetyl D glucosamine  (cytosol_0)
   Genes: (fig|1313290.3.peg.292) or (fig|1313290.3.peg.1626)